S69_minglc_871_04-11-2021 (andreas-wagner-uzh/community-assembly-2022): genome-scale metabolic model of an organism or community that the file does not name
File S69_minglc_871_04-11-2021.xml in the GitHub repository andreas-wagner-uzh/community-assembly-2022.

The model has 2163 reactions, 5616 metabolites and 0 genes. Metabolites by compartment: cytosol 4836, periplasm 447, extracellular space 333.
The model file names no subsystems; reactions are grouped by the subsystem or pathway that their identifiers have in BiGG, VMH, KEGG or MetaCyc, so a group may be only a fragment of its pathway.

Subsystems (reactions, genes):
- Transport: 775, 0
- Reactions with no subsystem: 743, 0
- Exchange and demand reactions: 315, 0
- Arginine and proline metabolism: 15, 0
- Purine metabolism: 15, 0
- Cysteine and methionine metabolism: 11, 0
- Caffeine metabolism: 10, 0
- Phenylalanine metabolism: 9, 0
- Histidine metabolism: 9, 0
- Pentose phosphate pathway: 8, 0
- Benzoate degradation: 8, 0
- Pantothenate and CoA biosynthesis: 8, 0
- Pyruvate metabolism: 7, 0
- Folate biosynthesis: 7, 0
- Fructose and mannose metabolism: 7, 0
- One carbon pool by folate: 7, 0
- Methane metabolism: 6, 0
- Alanine, aspartate and glutamate metabolism: 6, 0
- beta-Alanine metabolism: 6, 0
- Primary bile acid biosynthesis: 6, 0
- Pyrimidine metabolism: 6, 0
- Glyoxylate and dicarboxylate metabolism: 5, 0
- Glycolysis / Gluconeogenesis: 5, 0
- Glycine, serine and threonine metabolism: 5, 0
- Pentose and glucuronate interconversions: 5, 0
- Phenylalanine, tyrosine and tryptophan biosynthesis: 5, 0
- Tryptophan metabolism: 5, 0
- Steroid hormone biosynthesis: 5, 0
- Ascorbate and aldarate metabolism: 5, 0
- Toluene degradation: 5, 0
- Nicotinate and nicotinamide metabolism: 4, 0
- C5-Branched dibasic acid metabolism: 4, 0
- Galactose metabolism: 4, 0
- Riboflavin metabolism: 4, 0
- Sulfur metabolism: 4, 0
- Aminobenzoate degradation: 4, 0
- Tyrosine metabolism: 4, 0
- Phenylpropanoid biosynthesis: 4, 0
- Valine, leucine and isoleucine degradation: 4, 0
- Streptomycin biosynthesis: 3, 0
- Porphyrin and chlorophyll metabolism: 3, 0
- Phosphonate and phosphinate metabolism: 3, 0
- Lysine degradation: 3, 0
- Butanoate metabolism: 3, 0
- Tropane, piperidine and pyridine alkaloid biosynthesis: 3, 0
- Polyketide sugar unit biosynthesis: 3, 0
- Lysine biosynthesis: 3, 0
- Xylene degradation: 2, 0
- Propanoate metabolism: 2, 0
- Retinol metabolism: 2, 0
- Citrate cycle (TCA cycle): 2, 0
- Fatty Acid Degradation: 2, 0
- Glycerophospholipid metabolism: 2, 0
- Vitamin B6 metabolism: 2, 0
- Flavonoid biosynthesis: 2, 0
- Isoquinoline alkaloid biosynthesis: 2, 0
- Amino sugar and nucleotide sugar metabolism: 2, 0
- Glutathione metabolism: 2, 0
- Glycerolipid metabolism: 2, 0
- Carbon fixation pathways in prokaryotes: 2, 0
- Ubiquinone and other terpenoid-quinone biosynthesis: 2, 0
- Insect hormone biosynthesis: 2, 0
- Valine, leucine and isoleucine biosynthesis: 2, 0
- adenosylcobalamin biosynthesis II (aerobic): 2, 0
- Isoflavonoid biosynthesis: 2, 0
- Styrene degradation: 1, 0
- L-methionine degradation II: 1, 0
- superpathway of ergosterol biosynthesis I: 1, 0
- Selenocompound metabolism: 1, 0
- Steroid biosynthesis: 1, 0
- L-glutamate degradation V (via hydroxyglutarate): 1, 0
- DDT degradation: 1, 0
- Biosynthesis of siderophore group nonribosomal peptides: 1, 0
- Thiamine metabolism: 1, 0
- superoxide radicals degradation: 1, 0
- bile acid biosynthesis, neutral pathway: 1, 0
- Naphthalene degradation: 1, 0
- Inositol phosphate metabolism: 1, 0
- D-Arginine and D-ornithine metabolism: 1, 0
- D-Glutamine and D-glutamate metabolism: 1, 0
- homospermidine biosynthesis: 1, 0
- Carotenoid biosynthesis: 1, 0
- Synthesis and degradation of ketone bodies: 1, 0
- Spodoptera littoralis pheromone biosynthesis: 1, 0
- Dioxin degradation: 1, 0
- Nitrogen metabolism: 1, 0
- arachidonate metabolites biosynthesis: 1, 0
- Carbon fixation in photosynthetic organisms: 1, 0
- chlorogenic acid degradation: 1, 0
- Butirosin and neomycin biosynthesis: 1, 0
- Biosynthesis of unsaturated fatty acids: 1, 0
- Biosynthesis of vancomycin group antibiotics: 1, 0
- N-methyl-Δ1-pyrrolinium cation biosynthesis: 1, 0
- propene degradation: 1, 0
- Caprolactam degradation: 1, 0
- mannitol biosynthesis: 1, 0
- Starch and sucrose metabolism: 1, 0
- L-arginine degradation XI: 1, 0
- Taurine and hypotaurine metabolism: 1, 0
- sorbitol biosynthesis II: 1, 0
- Cyanoamino acid metabolism: 1, 0
- phytyl diphosphate biosynthesis: 1, 0
- 4-hydroxyphenylacetate degradation: 1, 0

Biomass reaction ECOLI_1_Biomass: H2O [cytosol] + ATP [cytosol] + NAD [cytosol] + NADP [cytosol] + CoA [cytosol] + FAD [cytosol] + Pyridoxal phosphate [cytosol] + S-Adenosyl-L-methionine [cytosol] + Fe2+ [cytosol] + L-Glutamate [cytosol] + Heme [cytosol] + Manganese [cytosol] + Glycine [cytosol] + Zn2+ [cytosol] + L-Alanine [cytosol] + GTP [cytosol] + L-Lysine [cytosol] + L-Aspartate [cytosol] + Sulfate [cytosol] + L-Arginine [cytosol] + CTP [cytosol] + L-Glutamine [cytosol] + L-Serine [cytosol] + TPP [cytosol] + L-Methionine [cytosol] + UTP [cytosol] + Ca2+ [cytosol] + L-Tryptophan [cytosol] + L-Phenylalanine [cytosol] + L-Tyrosine [cytosol] + L-Cysteine [cytosol] + Tetrahydrofolate [cytosol] + C00115 [cytosol] + L-Leucine [cytosol] + dATP [cytosol] + L-Histidine [cytosol] + 5-10-Methylenetetrahydrofolate [cytosol] + L-Proline [cytosol] + L-Asparagine [cytosol] + Co2+ [cytosol] + L-Valine [cytosol] + L-Threonine [cytosol] + 10-Formyltetrahydrofolate [cytosol] + K+ [cytosol] + Riboflavin [cytosol] + dGTP [cytosol] + Mg [cytosol] + L-Isoleucine [cytosol] + dCTP [cytosol] + TTP [cytosol] + Siroheme [cytosol] + NH3 [cytosol] + C03543 [cytosol] + 2-Octaprenyl-6-hydroxyphenol [cytosol] + kdo2-lipid iva [extracellular space] + Molybdate [cytosol] + cu2 [cytosol] + fe3 [cytosol] + murein5px4p [periplasm] + Phosphatidylethanolamine (dihexadecanoyl, n-C16:0) [cytosol] + pe160 [periplasm] + Phosphatidylethanolamine (dihexadec-9enoyl, n-C16:1) [cytosol] + pe161 [periplasm] => ADP [cytosol] + Phosphate [cytosol] + PPi [cytosol] + H+ [cytosol]

Biomass reaction E. coli biomass objective function (iJO1366) - WT - with 53.95 GAM estimate: 0.000223 2-Demethylmenaquinol 8 [cytosol] + 2.5e-05 [2Fe-2S] iron-sulfur cluster [cytosol] + 0.000248 [4Fe-4S] iron-sulfur cluster [cytosol] + 48.7529 H2O [cytosol] + 54.12 ATP [cytosol] + 0.001787 NAD [cytosol] + 4.5e-05 NADH [cytosol] + 0.000335 NADPH [cytosol] + 0.000112 NADP [cytosol] + 0.000168 CoA [cytosol] + 0.000223 FAD [cytosol] + 0.000223 Pyridoxal phosphate [cytosol] + 0.000223 S-Adenosyl-L-methionine [cytosol] + 0.006388 Fe2+ [cytosol] + 0.000279 Acetyl-CoA [cytosol] + 0.255712 L-Glutamate [cytosol] + 0.000223 Heme [cytosol] + 0.000658 Manganese [cytosol] + 0.595297 Glycine [cytosol] + 0.000324 Zn2+ [cytosol] + 0.499149 L-Alanine [cytosol] + 0.209121 GTP [cytosol] + 0.333448 L-Lysine [cytosol] + 0.234232 L-Aspartate [cytosol] + 0.000223 GSH [cytosol] + 0.004126 Sulfate [cytosol] + 0.28742 L-Arginine [cytosol] + 0.129799 CTP [cytosol] + 0.255712 L-Glutamine [cytosol] + 0.209684 L-Serine [cytosol] + 0.000223 TPP [cytosol] + 0.149336 L-Methionine [cytosol] + 0.140101 UTP [cytosol] + 0.004952 Ca2+ [cytosol] + 0.055234 L-Tryptophan [cytosol] + 0.180021 L-Phenylalanine [cytosol] + 0.133993 L-Tyrosine [cytosol] + 3.1e-05 Malonyl-CoA [cytosol] + 9.8e-05 Succinyl-CoA [cytosol] + 0.088988 L-Cysteine [cytosol] + 0.000223 Tetrahydrofolate [cytosol] + 2e-06 btn [cytosol] + 0.437778 L-Leucine [cytosol] + 0.024805 dATP [cytosol] + 0.03327 Putrescine [cytosol] + 0.092056 L-Histidine [cytosol] + 0.000223 5-10-Methylenetetrahydrofolate [cytosol] + 0.214798 L-Proline [cytosol] + 0.234232 L-Asparagine [cytosol] + 2.4e-05 Co2+ [cytosol] + 0.154187 glycogen [cytosol] + 0.411184 L-Valine [cytosol] + 0.246506 L-Threonine [cytosol] + 0.000223 adocbl [cytosol] + 0.000223 10-Formyltetrahydrofolate [cytosol] + 0.18569 K+ [cytosol] + 0.000223 chor [cytosol] + 0.000223 Riboflavin [cytosol] + 0.025612 dGTP [cytosol] + 0.000307 ni2 [cytosol] + 0.008253 Mg [cytosol] + 0.006744 Spermidine [cytosol] + 0.000223 QH2 [cytosol] + 0.282306 L-Isoleucine [cytosol] + 0.000223 5mthf [cytosol] + 0.025612 dCTP [cytosol] + 0.024805 TTP [cytosol] + 0.004952 cl [cytosol] + 0.000223 Siroheme [cytosol] + 0.012379 NH3 [cytosol] + 5.5e-05 udcpdp [cytosol] + 0.000223 Menaquinol [cytosol] + 7e-06 Molybdate [cytosol] + 0.000116 Bis-molybdopterin guanine dinucleotide [cytosol] + 0.002944 clpn160 [periplasm] + 0.00229 clpn161 [periplasm] + 0.00118 clpn181 [periplasm] + 0.008151 colipa [extracellular space] + 0.000674 cu2 [cytosol] + 0.000223 Enterochelin [cytosol] + 0.007428 fe3 [cytosol] + 0.000223 Heme O C49H56FeN4O5 [cytosol] + 3e-06 Lipoate (protein bound) [cytosol] + 7e-06 Molybdopterin cytosine dinucleotide [cytosol] + 7e-06 Molybdopterin guanine dinucleotide [cytosol] + 0.001345 murein3p3p [periplasm] + 0.000605 murein3px4p [periplasm] + 0.005381 murein4p4p [periplasm] + 0.005448 murein4px4p [periplasm] + 0.000673 murein4px4px4p [periplasm] + 0.012366 Phosphatidylethanolamine (dihexadecanoyl, n-C16:0) [cytosol] + 0.031798 pe160 [periplasm] + 0.009618 Phosphatidylethanolamine (dihexadec-9enoyl, n-C16:1) [cytosol] + 0.024732 pe161 [periplasm] + 0.004957 Phosphatidylethanolamine (dioctadec-11-enoyl, n-C18:1) [cytosol] + 0.012747 pe181 [periplasm] + 0.005707 Phosphatidylglycerol (dihexadecanoyl, n-C16:0) [cytosol] + 0.004892 pg160 [periplasm] + 0.004439 Phosphatidylglycerol (dihexadec-9-enoyl, n-C16:1) [cytosol] + 0.003805 pg161 [periplasm] + 0.002288 Phosphatidylglycerol (dioctadec-11-enoyl, n-C18:1) [cytosol] + 0.001961 pg181 [periplasm] => 53.95 ADP [cytosol] + 53.9459 Phosphate [cytosol] + 0.749831 PPi [cytosol] + 53.95 H+ [cytosol]